Aminobenzoate degradation - Picosynechococcus sp. PCC 73109
KEGG pathway syv00627
Organism: Picosynechococcus sp. PCC 73109 (Prokaryotes > Bacteria > Cyanobacteriota > Picosynechococcus)
Derived from the reference map by orthology, which does not show that the pathway is active here.
Only part of this genome's gene assignments is listed here.
Class: Metabolism > Xenobiotics biodegradation and metabolism

Reactions
Phenol => 4-Hydroxybenzoate. 4-Hydroxybenzoate <=> Phenol + CO2 (R01238, EC 4.1.1.61). Catalysed by flavin prenyltransferase: AWQ23_07235.
Benzonitrile => Benzoate. Benzonitrile + 2 H2O <=> Benzoate + Ammonia (R05591, EC 3.5.5.1). Catalysed by nitrilase: AWQ23_03470.
